One subsystem of Path2Models BMID000000141657, a genome-scale metabolic model of Clostridium botulinum (strain Alaska E43 / Type E3): 2 reactions and 1 gene.
The model assigns no subsystems; reactions are grouped by the KEGG pathway of their KEGG reaction, so a group may be only a fragment of its pathway. Arrows are two-way because the pipeline did not curate directions.

1. Glycocholate amidohydrolase, EC 3.5.1.24
   glycocholate + H2O <-> glycine + cholate  (intracellular)
   Genes: CLH_2377
   KEGG R05835

2. Taurocholate amidohydrolase, EC 3.5.1.24
   H2O + Taurocholate <-> taurine + cholate  (intracellular)
   Genes: CLH_2377
   KEGG R02797

Subsystem: Primary bile acid biosynthesis